Nucleotide salvage pathway in Streptococcus cristatus LRIIBV4
Subsystem of AGORA2 Streptococcus cristatus LRIIBV4, a genome-scale metabolic model of Streptococcus cristatus LRIIBV4, version 2.01. It holds 4 reactions and 4 genes.

1. Adenine Phosphoribosyltransferase (ADPT), EC 2.4.2.7, 2.4.2.8
   Adenine + 5-Phospho-alpha-D-ribose 1-diphosphate → AMP + Diphosphate  (cytosol)
   Genes: ADF95_RS06480

2. Guanine Phosphoribosyltransferase (GUAPRT), EC 2.4.2.22, 2.4.2.7, 2.4.2.8
   Guanine + 5-Phospho-alpha-D-ribose 1-diphosphate → GMP + Diphosphate  (cytosol)
   Genes: ADF95_RS05300

3. Hypoxanthine Phosphoribosyltransferase (Hypoxanthine) (HXPRT), EC 2.4.2.8
   Hypoxanthine + 5-Phospho-alpha-D-ribose 1-diphosphate → IMP + Diphosphate  (cytosol)
   Genes: ADF95_RS05300

4. uracil phosphoribosyltransferase (UPPRT), EC 2.4.2.9
   5-Phospho-alpha-D-ribose 1-diphosphate + uracil → Diphosphate + UMP  (cytosol)
   Genes: ADF95_RS08145 and (ADF95_RS08145 or ADF95_RS01585)